One subsystem of Path2Models BMID000000141878, a genome-scale metabolic model of Vibrio cholerae serotype O1 (strain ATCC 39541 / Ogawa 395 / O395): 8 reactions and 10 genes.
The model assigns no subsystems; reactions are grouped by the KEGG pathway of their KEGG reaction, so a group may be only a fragment of its pathway. Arrows are two-way because the pipeline did not curate directions.

1. (S)-3-Hydroxybutanoyl-CoA hydro-lyase, EC 4.2.1.-, 4.2.1.116, 4.2.1.17, 4.2.1.55
   H2O + crotonoyl-CoA(4-) <-> (S)-3-hydroxybutanoyl-CoA(4-)  (intracellular)
   Genes: VC0395_A0565 or VC0395_A2534
   KEGG R03026

2. (S)-3-Hydroxybutanoyl-CoA:NAD+ oxidoreductase, EC 1.1.1.157, 1.1.1.211, 1.1.1.35
   H(+) + NADH(2-) + acetoacetyl-CoA(4-) <-> (S)-3-hydroxybutanoyl-CoA(4-) + NAD(+)  (intracellular)
   Genes: VC0395_A0565 or VC0395_A2534
   KEGG R01975

3. 4-Trimethylammoniobutanal:NAD+ 1-oxidoreductase, EC 1.2.1.3, 1.2.1.47
   H2O + NAD(+) + 4-trimethylammoniobutanal <-> 2 H(+) + NADH(2-) + 4-(trimethylammonio)butanoate  (intracellular)
   Genes: VC0395_A0344 or VC0395_A1414
   KEGG R03283

4. Butanoyl-CoA:(acceptor) 2,3-oxidoreductase, EC 1.3.1.44, 1.3.8.1, 1.3.99.2
   H(+) + NADH(2-) + crotonoyl-CoA(4-) <-> butanoyl-CoA + NAD(+)  (intracellular)
   Genes: VC0395_A1823
   KEGG R01171

5. Acetyl-CoA:acetyl-CoA C-acetyltransferase, EC 2.3.1.16, 2.3.1.9
   CoA + acetoacetyl-CoA(4-) <-> 2 acetyl-CoA(4-)  (intracellular)
   Genes: VC0395_0630
   KEGG R00238

6. 2-Oxoadipate:lipoamde 2-oxidoreductase(decarboxylating and acceptor-succinylating), EC 1.2.4.2
   2 H(+) + 2-oxoadipate(2-) + Enzyme N6-(lipoyl)lysine <-> CO(2) + [Dihydrolipoyllysine-residue succinyltransferase] S-glutaryldihydrolipoyllysine  (intracellular)
   Genes: VC0395_A1673
   KEGG R01940

7. Glutaryl-CoA:dihydrolipoamide S-succinyltransferase, EC 2.3.1.61
   dihydrolipoylprotein + glutaryl-CoA(5-) <-> CoA + [Dihydrolipoyllysine-residue succinyltransferase] S-glutaryldihydrolipoyllysine  (intracellular)
   Genes: VC0395_A1672
   KEGG R02571

8. L-lysine carboxy-lyase (cadaverine-forming), EC 4.1.1.18
   H(+) + L-lysinium(1+) <-> CO(2) + cadaverine  (intracellular)
   Genes: VC0395_A2658 or MetaCyc_GI4W_2681_MONOMER
   KEGG R00462

Subsystem: Lysine degradation